L-phenylalanine degradation VI (Stickland reaction) in an organism or community that the file does not name
Subsystem of Mada85 (Talon-Jost/SynCom), a genome-scale metabolic model of an organism or community that the file does not name. It holds 6 reactions and 7 genes.

1. L-Tryptophan:2-oxoglutarate aminotransferase, EC 2.6.1.1, 2.6.1.57, 2.6.1.27
   2-Oxoglutarate + L-Tryptophan <=> L-Glutamate + Indolepyruvate  (cytosol)
   Genes: gnl_DSMZ_unitig_0_quiver_consensus_539449_538238

2. L-Phenylalanine:2-oxoglutarate aminotransferase, EC 2.6.1.1, 2.6.1.57, 2.6.1.27
   2-Oxoglutarate + L-Phenylalanine <=> L-Glutamate + Phenylpyruvate  (cytosol)
   Genes: gnl_DSMZ_unitig_0_quiver_consensus_539449_538238

3. 5-Hydroxy-L-tryptophan:2-oxoglutarate aminotransferase, EC 2.6.1.1, 2.6.1.57, 2.6.1.27
   2-Oxoglutarate + 5-Hydroxy-L-tryptophan <=> L-Glutamate + 5-Hydroxyindolepyruvate  (cytosol)
   Genes: gnl_DSMZ_unitig_0_quiver_consensus_539449_538238

4. 3-(aryl)acrylate reductase, EC 1.3.8.15
   (E)-Cinnamate + ETF-Reduced => H+ + ETF-Oxidized + Phenylpropanoate  (cytosol)
   Genes: gnl_DSMZ_unitig_0_quiver_consensus_2195484_2194336 or gnl_DSMZ_unitig_0_quiver_consensus_2367117_2365975 or gnl_DSMZ_unitig_0_quiver_consensus_2391921_2390740 or gnl_DSMZ_unitig_0_quiver_consensus_3282216_3283349 or gnl_DSMZ_unitig_0_quiver_consensus_347836_346730 or gnl_DSMZ_unitig_0_quiver_consensus_702856_704010

5. 3-(aryl)acrylate reductase, EC 1.3.8.15
   ETF-Reduced + (2E)-3-(1H-indol-3-yl)prop-2-enoate => H+ + ETF-Oxidized + 3-(1H-indol-3-yl)propanoate  (cytosol)
   Genes: gnl_DSMZ_unitig_0_quiver_consensus_2195484_2194336 or gnl_DSMZ_unitig_0_quiver_consensus_2367117_2365975 or gnl_DSMZ_unitig_0_quiver_consensus_2391921_2390740 or gnl_DSMZ_unitig_0_quiver_consensus_3282216_3283349 or gnl_DSMZ_unitig_0_quiver_consensus_347836_346730 or gnl_DSMZ_unitig_0_quiver_consensus_702856_704010

6. 3-(aryl)acrylate reductase, EC 1.3.8.15
   4-Coumarate + ETF-Reduced => H+ + ETF-Oxidized + Phloretate  (cytosol)
   Genes: gnl_DSMZ_unitig_0_quiver_consensus_2195484_2194336 or gnl_DSMZ_unitig_0_quiver_consensus_2367117_2365975 or gnl_DSMZ_unitig_0_quiver_consensus_2391921_2390740 or gnl_DSMZ_unitig_0_quiver_consensus_3282216_3283349 or gnl_DSMZ_unitig_0_quiver_consensus_347836_346730 or gnl_DSMZ_unitig_0_quiver_consensus_702856_704010